One subsystem of Path2Models BMID000000141071, a genome-scale metabolic model of Corynebacterium efficiens (strain DSM 44549 / YS-314 / AJ 12310 / JCM 11189 / NBRC 100395): 1 reaction and 2 genes.
The model assigns no subsystems; reactions are grouped by the KEGG pathway of their KEGG reaction, so a group may be only a fragment of its pathway. Arrows are two-way because the pipeline did not curate directions.

1. Acetyl-CoA:carbon-dioxide ligase (ADP-forming), EC 6.4.1.2
   H(+) + malonyl-CoA(5-) + ADP + phosphate <=> acetyl-CoA(4-) + ATP + bicarbonate  (intracellular)
   Genes: CE0907 or CE0719

Subsystem: Tetracycline biosynthesis